Path2Models BMID000000142132: Carbon fixation pathways in prokaryotes
Organism: Escherichia coli O78:H11 (strain H10407 / ETEC)
28 reactions and 65 genes.
The model assigns no subsystems; reactions are grouped by the KEGG pathway of their KEGG reaction, so a group may be only a fragment of its pathway. Arrows are two-way because the pipeline did not curate directions.

1. Succinate:CoA ligase (ADP-forming), EC 6.2.1.4, 6.2.1.5
   ADP + phosphate + succinyl-CoA(5-) <=> CoA + succinate(2-) + ATP  (intracellular)
   Genes: ETEC_0738 or ETEC_0739

2. Succinate:(acceptor) oxidoreductase, EC 1.3.5.1, 1.3.99.1
   H(+) + succinate(2-) + FAD <=> H(+) + FADH2 + fumarate(2-)  (intracellular)
   Genes: ETEC_0732 or ETEC_0733 or ETEC_0734 or ETEC_0735 or ETEC_4500 or ETEC_4501 or ETEC_4502 or ETEC_4503

3. (S)-malate hydro-lyase (fumarate-forming), EC 4.2.1.2
   H2O + fumarate(2-) <=> (S)-malate  (intracellular)
   Genes: ETEC_1645 or ETEC_1646 or ETEC_4432

4. (S)-malate:NAD+ oxidoreductase, EC 1.1.1.299, 1.1.1.37, 1.1.1.38
   H(+) + NADH(2-) + oxaloacetate <=> NAD(+) + (S)-malate  (intracellular)
   Genes: ETEC_3497

5. succinyl-CoA:malate CoA-transferase, EC 2.8.3.-
   succinyl-CoA(5-) + (S)-malate <=> (S)-malyl-CoA + succinate(2-)  (intracellular)
   Genes: ETEC_0738 or ETEC_0739

6. (S)-3-Hydroxybutanoyl-CoA:NAD+ oxidoreductase, EC 1.1.1.157, 1.1.1.211, 1.1.1.35
   H(+) + NADH(2-) + acetoacetyl-CoA(4-) <=> (S)-3-hydroxybutanoyl-CoA(4-) + NAD(+)  (intracellular)
   Genes: ETEC_2476 or ETEC_4121 or ETEC_1470

7. (S)-3-Hydroxybutanoyl-CoA hydro-lyase, EC 4.2.1.-, 4.2.1.116, 4.2.1.17, 4.2.1.55
   H2O + crotonoyl-CoA(4-) <=> (S)-3-hydroxybutanoyl-CoA(4-)  (intracellular)
   Genes: ETEC_1468 or ETEC_2476 or ETEC_4121

8. 5-methyltetrahydrofolate:NAD+ oxidoreductase, EC 1.5.1.20
   H(+) + NADH(2-) + (6R)-5,10-methylenetetrahydrofolate <=> 5-methyltetrahydrofolate(2-) + NAD(+)  (intracellular)
   Genes: ETEC_4210

9. isocitrate hydro-lyase (cis-aconitate-forming), EC 4.2.1.3
   H2O + cis-aconitate(3-) <=> isocitrate(3-)  (intracellular)
   Genes: ETEC_0114 or ETEC_0778 or ETEC_1380

10. Isocitrate:NADP+ oxidoreductase (decarboxylating), EC 1.1.1.42
   CO(2) + 2-oxoglutarate + NADPH <=> NADP(+) + isocitrate(3-)  (intracellular)
   Genes: ETEC_1260

11. 3-hydroxypropionate:NADP+ oxidoreductase, EC 1.1.1.-, 1.1.1.298
   H(+) + 3-oxopropanoate + NADPH <=> NADP(+) + 3-hydroxypropanoate  (intracellular)
   Genes: ETEC_1609 or ETEC_1077

12. 5,10-methylenetetrahydrofolate:NADP+ oxidoreductase, EC 1.5.1.5
   (6R)-5,10-methylenetetrahydrofolate + NADP(+) <=> (6R)-5,10-methenyltetrahydrofolate + NADPH  (intracellular)
   Genes: ETEC_0581

13. 5,10-Methenyltetrahydrofolate 5-hydrolase (decyclizing), EC 3.5.4.9, 6.3.4.3
   H2O + (6R)-5,10-methenyltetrahydrofolate <=> H(+) + 10-formyltetrahydrofolate(2-)  (intracellular)
   Genes: ETEC_0581

14. Formate:tetrahydrofolate ligase (ADP-forming), EC 3.5.4.9, 6.3.4.3
   ATP + formate + (6S)-5,6,7,8-tetrahydrofolate <=> 10-formyltetrahydrofolate(2-) + ADP + phosphate  (intracellular)
   Genes: ETEC_1882 or ETEC_2605 or ETEC_4265

15. formate:NADP+ oxidoreductase, EC 1.2.1.2, 1.2.1.43
   formate + NADP(+) <=> CO(2) + NADPH  (intracellular)
   Genes: ETEC_1545 or ETEC_1546 or ETEC_1547 or ETEC_4162 or ETEC_4163 or ETEC_4164 or ETEC_4389

16. phosphate:oxaloacetate carboxy-lyase (adding phosphate;phosphoenolpyruvate-forming), EC 4.1.1.31
   H(+) + oxaloacetate + phosphate <=> CO(2) + H2O + phosphoenolpyruvate  (intracellular)
   Genes: ETEC_4224 or ETEC_3653

17. pyruvate:ferredoxin 2-oxidoreductase (CoA-acetylating), EC 1.2.7.-, 1.2.7.1
   H(+) + CO(2) + reduced ferredoxin + acetyl-CoA(4-) <=> CoA + oxidized ferredoxin + pyruvate  (intracellular)
   Genes: ETEC_0110 or ETEC_0111 or ETEC_0112 or ETEC_0890 or ETEC_0971 or ETEC_3382 or ETEC_4219 or ETEC_1452

18. 2-oxoglutarate:ferredoxin oxidoreductase (decarboxylating), EC 1.2.7.3
   2 H(+) + CO(2) + 2 reduced ferredoxin + succinyl-CoA(5-) <=> CoA + 2 oxidized ferredoxin + 2-oxoglutarate  (intracellular)
   Genes: ETEC_0112 or ETEC_0736 or ETEC_0737

19. ATP:pyruvate,water phosphotransferase, EC 2.7.9.2
   H2O + pyruvate + ATP <=> 2 H(+) + AMP + phosphoenolpyruvate + phosphate  (intracellular)
   Genes: ETEC_1735 or ETEC_1709 or ETEC_1887

20. citrate hydro-lyase (cis-aconitate-forming), EC 4.2.1.3, 4.2.1.4
   H2O + cis-aconitate(3-) <=> citrate  (intracellular)
   Genes: ETEC_0114 or ETEC_0778 or ETEC_1380

21. acetyl-CoA:oxaloacetate C-acetyltransferase [(pro-S)-carboxymethyl-forming, ADP-phosphorylating], EC 2.3.3.8, 4.1.3.6
   CoA + citrate + ATP <=> acetyl-CoA(4-) + oxaloacetate + ADP + phosphate  (intracellular)
   Genes: ETEC_0731 or ETEC_0644 or ETEC_0645

22. Acetate:CoA ligase (AMP-forming), EC 6.2.1.1
   diphosphate(3-) + AMP + acetyl-CoA(4-) <=> CoA + acetate + ATP  (intracellular)
   Genes: ETEC_4379

23. ATP:acetate phosphotransferase, EC 2.7.2.1, 2.7.2.15
   acetyl phosphate(2-) + ADP <=> acetate + ATP  (intracellular)
   Genes: ETEC_2431

24. Acetyl-CoA:acetyl-CoA C-acetyltransferase, EC 2.3.1.16, 2.3.1.9
   CoA + acetoacetyl-CoA(4-) <=> 2 acetyl-CoA(4-)  (intracellular)
   Genes: ETEC_2358 or ETEC_3031

25. acetyl-CoA:phosphate acetyltransferase, EC 2.3.1.8
   CoA + acetyl phosphate(2-) <=> acetyl-CoA(4-) + phosphate  (intracellular)
   Genes: ETEC_2432 or ETEC_2562

26. Acetyl-CoA:carbon-dioxide ligase (ADP-forming), EC 6.4.1.2
   H(+) + malonyl-CoA(5-) + ADP + phosphate <=> acetyl-CoA(4-) + ATP + bicarbonate  (intracellular)
   Genes: ETEC_0180 or ETEC_2452 or ETEC_3514 or ETEC_3515

27. (R)-Methylmalonyl-CoA CoA-carbonylmutase, EC 5.4.99.2
   succinyl-CoA(5-) <=> (R)-methylmalonyl-CoA(5-)  (intracellular)
   Genes: ETEC_3109

28. 3-Hydroxypropionyl-CoA hydro-lyase, EC 4.2.1.116, 4.2.1.17
   H2O + acryloyl-CoA(4-) <=> 3-hydroxypropanoyl-CoA(4-)  (intracellular)
   Genes: ETEC_1468 or ETEC_2476 or ETEC_4121